Pathway: Biotin metabolism - Bifidobacterium bifidum BGN4
KEGG pathway bbf00780
Organism: Bifidobacterium bifidum BGN4 (Prokaryotes > Bacteria > Actinomycetota > Bifidobacterium)
Derived from the reference map by orthology, which does not show that the pathway is active here.
Class: Metabolism > Metabolism of cofactors and vitamins

Biotin (vitamin H or vitamin B7) is the essential cofactor of biotin-dependent carboxylases, such as pyruvate carboxylase and acetyl-CoA carboxylase. Mammals cannot synthesize biotin, while in bacteria, fungi, and plants it is synthesized from pimelate thioester through different pathways. In E. coli and many organisms, pimelate thioester is derived from malonyl-ACP. The pathway starts with the methylation to malonyl-ACP methyl ester, followed by the fatty acid chain elongation cycle to form pimeloyl-ACP methyl ester, which is then demethylated to form pimeloyl-ACP. Pimeloyl-ACP is converted to biotin through the final four steps in the biotin bicyclic ring assembly, which are conserved among biotin-producing organisms. In B. subtilis, biotin is derived from pimeloyl-ACP formed by oxidative cleavage of long-chain acyl-ACPs. Some bacteria synthesize biotin from pimeloyl-CoA derived from pimelate. Biotin is covalently attached to biotin-dependent carboxylase by biotin protein ligase, also known as holocarboxylase synthase in mammals, to form an active holocarboxylase. After degradation of the biotinylated carboxylase into biocytin, it is further degraded by biotinidase to release free biotin, which is recycled in holocarboxylase synthesis. Biotin is catabolized by beta-oxidation of the valeric acid side chain or oxidation of sulfur in the heterocyclic ring.

Reactions
  3-Ketoglutaryl-[acp] methyl ester => 3-Hydroxyglutaryl-[acp] methyl ester. 3-Ketoglutaryl-[acp] methyl ester + NADPH + H+ <=> 3-Hydroxyglutaryl-[acp] methyl ester + NADP+ (R10116, EC 1.1.1.100). Catalysed by 3-oxoacyl-[acyl-carrier protein] reductase: BBB_0213.
  3-Ketopimeloyl-[acp] methyl ester => 3-Hydroxypimeloyl-[acp] methyl ester. 3-Ketopimeloyl-[acp] methyl ester + NADPH + H+ <=> 3-Hydroxypimeloyl-[acp] methyl ester + NADP+ (R10120, EC 1.1.1.100). Catalysed by 3-oxoacyl-[acyl-carrier protein] reductase: BBB_0213.
  Biotin => Biotinyl-5'-AMP. ATP + Biotin <=> Diphosphate + Biotinyl-5'-AMP (R01074, EC 6.3.4.15). Catalysed by BirA family transcriptional regulator, biotin operon repressor / biotin---[acetyl-CoA-carboxylase] ligase: birA (BBB_1612), birA (BBB_1618).
  Biotinyl-5'-AMP => Holo-[carboxylase]. Biotinyl-5'-AMP + Apo-[carboxylase] <=> AMP + Holo-[carboxylase] (R05145, EC 6.3.4.15). Catalysed by BirA family transcriptional regulator, biotin operon repressor / biotin---[acetyl-CoA-carboxylase] ligase: birA.

Compounds on the reference map, across all species
L-Lysine; Urea; Biotin; 7,8-Diaminononanoate; Pimeloyl-CoA; 8-Amino-7-oxononanoate; Malonyl-[acyl-carrier protein]; Biotinyl-CoA; Dethiobiotin; Pimelate; Biocytin; Biotinyl-5'-AMP; Holo-[carboxylase]; Malonyl-[acp] methyl ester; Pimeloyl-[acyl-carrier protein]; Pimeloyl-[acyl-carrier protein] methyl ester; 3-Ketoglutaryl-[acp] methyl ester; 3-Hydroxyglutaryl-[acp] methyl ester; Enoylglutaryl-[acp] methyl ester; Glutaryl-[acp] methyl ester; 3-Ketopimeloyl-[acp] methyl ester; 3-Hydroxypimeloyl-[acp] methyl ester; Enoylpimeloyl-[acp] methyl ester; Bisnorbiotin; Tetranorbiotin; Biotin sulfoxide; Biotin sulfone; Long-chain acyl-[acyl-carrier protein]; 8-Amino-7-(carboxyamino)nonanoate

Related pathways
  Fatty acid biosynthesis; Lysine degradation
